C_symbiosum (DriesClose/Validation-PaRMMoSaHN): TCA cycle VIII (Chlamydia)
Organism: an organism or community that the file does not name
9 reactions and 5 genes.

- 2-Oxoglutarate + L-Aspartate <=> L-Glutamate + Oxaloacetate in the cytosol. L-Aspartate:2-oxoglutarate aminotransferase (EC 2.6.1.1), encoded by NOEMGP_12130 or NOEMGP_17970 or NOEMGP_22015.
- 2-Oxoglutarate + L-Phenylalanine <=> L-Glutamate + Phenylpyruvate in the cytosol. L-Phenylalanine:2-oxoglutarate aminotransferase (EC 2.6.1.1, 2.6.1.57, 2.6.1.27), encoded by NOEMGP_12130 or NOEMGP_17970 or NOEMGP_18415 or NOEMGP_22015.
- 2-Oxoglutarate + L-Tyrosine <=> L-Glutamate + p-hydroxyphenylpyruvate in the cytosol. L-Tyrosine:2-oxoglutarate aminotransferase (EC 2.6.1.1), encoded by NOEMGP_12130 or NOEMGP_17970 or NOEMGP_18415 or NOEMGP_22015.
- 2-Oxoglutarate + L-Cysteine <=> L-Glutamate + Mercaptopyruvate in the cytosol. L-Cysteine:2-oxoglutarate aminotransferase (EC 2.6.1.1), encoded by NOEMGP_12130 or NOEMGP_17970 or NOEMGP_22015.
- 2-Oxoglutarate + L-Cysteate <=> L-Glutamate + 3-Sulfopyruvate in the cytosol. L-Cysteate:2-oxoglutarate aminotransferase (EC 2.6.1.1), encoded by NOEMGP_12130 or NOEMGP_17970 or NOEMGP_22015.
- 2-Oxoglutarate + 3-Sulfinoalanine <=> L-Glutamate + 3-Sulfinopyruvate in the cytosol. 3-Sulfino-L-alanine:2-oxoglutarate aminotransferase (EC 2.6.1.1), encoded by NOEMGP_12130 or NOEMGP_17970 or NOEMGP_22015.
- 2-Oxoglutarate + (2S,4R)-2-amino-4-hydroxypentanedioate <=> L-Glutamate + (2R)-2-hydroxy-4-oxopentanedioate in the cytosol. L-erythro-4-Hydroxyglutamate:2-oxoglutarate aminotransferase (EC 2.6.1.1), encoded by NOEMGP_10650 or NOEMGP_12130 or NOEMGP_17970 or NOEMGP_22015.
- ATP + CoA + Succinate <=> Phosphate + ADP + Succinyl-CoA in the cytosol. Succinate:CoA ligase (ADP-forming) (EC 6.2.1.5), no gene assigned.
- H+ + ATP + CoA + Itaconate <=> Phosphate + ADP + Itaconyl-CoA in the cytosol. Itaconate:CoA ligase (ADP-forming) (EC 6.2.1.5), no gene assigned.

Genes: NOEMGP_12130, NOEMGP_17970, NOEMGP_22015, NOEMGP_18415, NOEMGP_10650